Pathway: Biosynthesis of cofactors - Snodgrassella alvi
KEGG pathway salv01240
Organism: Snodgrassella alvi (Prokaryotes > Bacteria > Betaproteobacteria > Snodgrassella)
Genes are placed on KEGG's reference pathway by orthology. The organism may not use every step.
Only part of this genome's gene assignments is listed here.
Class: Pathway map

[Heme biosynthesis, plants and bacteria, glutamate => heme (module M00121, complete in this genome)]
1. L-Glutamate => L-Glutamyl-tRNA(Glu). tRNA(Glu) + L-Glutamate + ATP <=> L-Glutamyl-tRNA(Glu) + Diphosphate + AMP (R05578, EC 6.1.1.17). Catalysed by glutamyl-tRNA synthetase: SALWKB2_0727.
2. L-Glutamyl-tRNA(Glu) => (S)-4-Amino-5-oxopentanoate. L-Glutamyl-tRNA(Glu) + NADPH + H+ <=> (S)-4-Amino-5-oxopentanoate + tRNA(Glu) + NADP+ (R04109, EC 1.2.1.70). Catalysed by glutamyl-tRNA reductase: SALWKB2_1001.
3. (S)-4-Amino-5-oxopentanoate => 5-Aminolevulinate. 5-Aminolevulinate <=> (S)-4-Amino-5-oxopentanoate (R02272, EC 5.4.3.8). Catalysed by glutamate-1-semialdehyde 2,1-aminomutase: SALWKB2_0972.
4. 5-Aminolevulinate => Porphobilinogen. 2 5-Aminolevulinate <=> Porphobilinogen + 2 H2O (R00036, EC 4.2.1.24). Catalysed by porphobilinogen synthase: SALWKB2_0808.
5. Porphobilinogen => Hydroxymethylbilane. 4 Porphobilinogen + H2O <=> Hydroxymethylbilane + 4 Ammonia (R00084, EC 2.5.1.61). Catalysed by hydroxymethylbilane synthase: SALWKB2_1452.
6. Hydroxymethylbilane => Uroporphyrinogen III. Hydroxymethylbilane <=> Uroporphyrinogen III + H2O (R03165, EC 4.2.1.75). Catalysed by uroporphyrinogen-III synthase: SALWKB2_1451.
7. Uroporphyrinogen III => Coproporphyrinogen III. Uroporphyrinogen III <=> Coproporphyrinogen III + 4 CO2 (R03197, EC 4.1.1.37). Catalysed by uroporphyrinogen decarboxylase: SALWKB2_1448.
8. Coproporphyrinogen III => Protoporphyrinogen IX. Coproporphyrinogen III + Oxygen <=> Protoporphyrinogen IX + 2 CO2 + 2 H2O (R03220, EC 1.3.3.3). Catalysed by coproporphyrinogen III oxidase: SALWKB2_0756. Alternatively: Coproporphyrinogen III + 2 S-Adenosyl-L-methionine <=> Protoporphyrinogen IX + 2 CO2 + 2 L-Methionine + 2 5'-Deoxyadenosine (R06895, EC 1.3.98.3). Catalysed by oxygen-independent coproporphyrinogen III oxidase: SALWKB2_1632.
9. Protoporphyrinogen IX => Protoporphyrin. Protoporphyrinogen IX + 3 Quinone <=> Protoporphyrin + 3 Hydroquinone (R09489, EC 1.3.5.3). Catalysed by menaquinone-dependent protoporphyrinogen oxidase: SALWKB2_1340.
10. Protoporphyrin => Heme. Protoporphyrin + Fe2+ <=> Heme + 2 H+ (R00310, EC 4.98.1.1). Catalysed by protoporphyrin/coproporphyrin ferrochelatase: SALWKB2_1369.

[Pimeloyl-ACP biosynthesis, BioC-BioH pathway, malonyl-ACP => pimeloyl-ACP (module M00572, complete in this genome)]
1. Malonyl-[acyl-carrier protein] => Malonyl-[acp] methyl ester. S-Adenosyl-L-methionine + Malonyl-[acyl-carrier protein] <=> S-Adenosyl-L-homocysteine + Malonyl-[acp] methyl ester (R09543, EC 2.1.1.197). Catalysed by malonyl-CoA O-methyltransferase: SALWKB2_2272.
2. Malonyl-[acp] methyl ester => 3-Ketoglutaryl-[acp] methyl ester. Malonyl-[acp] methyl ester + Malonyl-[acyl-carrier protein] <=> 3-Ketoglutaryl-[acp] methyl ester + CO2 + Acyl-carrier protein (R10115, EC 2.3.1.179, 2.3.1.41). Catalysed by 3-oxoacyl-[acyl-carrier-protein] synthase I: SALWKB2_0438; 3-oxoacyl-[acyl-carrier-protein] synthase II: SALWKB2_0441, SALWKB2_1839.
3. 3-Ketoglutaryl-[acp] methyl ester => 3-Hydroxyglutaryl-[acp] methyl ester. 3-Ketoglutaryl-[acp] methyl ester + NADPH + H+ <=> 3-Hydroxyglutaryl-[acp] methyl ester + NADP+ (R10116, EC 1.1.1.100). Catalysed by 3-oxoacyl-[acyl-carrier protein] reductase: SALWKB2_0440, SALWKB2_1779.
4. 3-Hydroxyglutaryl-[acp] methyl ester => Enoylglutaryl-[acp] methyl ester. 3-Hydroxyglutaryl-[acp] methyl ester <=> Enoylglutaryl-[acp] methyl ester + H2O (R10117, EC 4.2.1.59). Catalysed by 3-hydroxyacyl-[acyl-carrier-protein] dehydratase: SALWKB2_0050.
5. Enoylglutaryl-[acp] methyl ester => Glutaryl-[acp] methyl ester. Enoylglutaryl-[acp] methyl ester + NADPH + H+ <=> Glutaryl-[acp] methyl ester + NADP+ (R10118, EC 1.3.1.10). Catalysed by enoyl-[acyl-carrier protein] reductase I: SALWKB2_1251.
6. Glutaryl-[acp] methyl ester => 3-Ketopimeloyl-[acp] methyl ester. Glutaryl-[acp] methyl ester + Malonyl-[acyl-carrier protein] <=> 3-Ketopimeloyl-[acp] methyl ester + CO2 + Acyl-carrier protein (R10119, EC 2.3.1.179, 2.3.1.41). Catalysed by 3-oxoacyl-[acyl-carrier-protein] synthase I: SALWKB2_0438; 3-oxoacyl-[acyl-carrier-protein] synthase II: SALWKB2_0441, SALWKB2_1839.
7. 3-Ketopimeloyl-[acp] methyl ester => 3-Hydroxypimeloyl-[acp] methyl ester. 3-Ketopimeloyl-[acp] methyl ester + NADPH + H+ <=> 3-Hydroxypimeloyl-[acp] methyl ester + NADP+ (R10120, EC 1.1.1.100). Catalysed by 3-oxoacyl-[acyl-carrier protein] reductase: SALWKB2_0440, SALWKB2_1779.
8. 3-Hydroxypimeloyl-[acp] methyl ester => Enoylpimeloyl-[acp] methyl ester. 3-Hydroxypimeloyl-[acp] methyl ester <=> Enoylpimeloyl-[acp] methyl ester + H2O (R10121, EC 4.2.1.59). Catalysed by 3-hydroxyacyl-[acyl-carrier-protein] dehydratase: SALWKB2_0050.
9. Enoylpimeloyl-[acp] methyl ester => Pimeloyl-[acyl-carrier protein] methyl ester. Enoylpimeloyl-[acp] methyl ester + NADPH + H+ <=> Pimeloyl-[acyl-carrier protein] methyl ester + NADP+ (R10122, EC 1.3.1.10). Catalysed by enoyl-[acyl-carrier protein] reductase I: SALWKB2_1251.
10. Pimeloyl-[acyl-carrier protein] methyl ester => Pimeloyl-[acyl-carrier protein]. Pimeloyl-[acyl-carrier protein] methyl ester + H2O <=> Pimeloyl-[acyl-carrier protein] + Methanol (R09725, EC 3.1.1.85). Catalysed by pimeloyl-[acyl-carrier protein] methyl ester esterase: SALWKB2_2271.

[Siroheme biosynthesis, glutamyl-tRNA => siroheme (module M00846, complete in this genome)]
1. L-Glutamyl-tRNA(Glu) => (S)-4-Amino-5-oxopentanoate. Reaction R04109 (SALWKB2_1001), as in step 2 of module M00121.
2. (S)-4-Amino-5-oxopentanoate => 5-Aminolevulinate. Reaction R02272 (SALWKB2_0972), as in step 3 of module M00121.
3. 5-Aminolevulinate => Porphobilinogen. Reaction R00036 (SALWKB2_0808), as in step 4 of module M00121.
4. Porphobilinogen => Hydroxymethylbilane. Reaction R00084 (SALWKB2_1452), as in step 5 of module M00121.
5. Hydroxymethylbilane => Uroporphyrinogen III. Reaction R03165 (SALWKB2_1451), as in step 6 of module M00121.
6. Uroporphyrinogen III => Precorrin 2. 2 S-Adenosyl-L-methionine + Uroporphyrinogen III <=> 2 S-Adenosyl-L-homocysteine + Precorrin 2 (R03194, EC 2.1.1.107). Catalysed by uroporphyrin-III C-methyltransferase / precorrin-2 dehydrogenase / sirohydrochlorin ferrochelatase: SALWKB2_2227; uroporphyrin-III C-methyltransferase: SALWKB2_1450.
7. Precorrin 2 => Sirohydrochlorin. Precorrin 2 + NAD+ <=> Sirohydrochlorin + NADH + H+ (R03947, EC 1.3.1.76). Catalysed by uroporphyrin-III C-methyltransferase / precorrin-2 dehydrogenase / sirohydrochlorin ferrochelatase: SALWKB2_2227.
8. Sirohydrochlorin => Siroheme. Siroheme + 2 H+ <=> Fe2+ + Sirohydrochlorin (R02864, EC 4.99.1.4). Catalysed by uroporphyrin-III C-methyltransferase / precorrin-2 dehydrogenase / sirohydrochlorin ferrochelatase: SALWKB2_2227.

[Tetrahydrofolate biosynthesis, GTP => THF (module M00126, complete in this genome)]
1. GTP => Formamidopyrimidine nucleoside triphosphate. GTP + H2O <=> Formamidopyrimidine nucleoside triphosphate (R00428, EC 3.5.4.16). Catalysed by GTP cyclohydrolase IB: SALWKB2_0352.
2. Formamidopyrimidine nucleoside triphosphate => 2,5-Diaminopyrimidine nucleoside triphosphate. Formamidopyrimidine nucleoside triphosphate + H2O <=> 2,5-Diaminopyrimidine nucleoside triphosphate + Formate (R05046, EC 3.5.4.16). Catalysed by GTP cyclohydrolase IB: SALWKB2_0352.
3. 2,5-Diaminopyrimidine nucleoside triphosphate <=> 2,5-Diamino-6-(5'-triphosphoryl-3',4'-trihydroxy-2'-oxopentyl)-amino-4-oxopyrimidine (R05048, EC 3.5.4.16). Catalysed by GTP cyclohydrolase IB: SALWKB2_0352.
4. 2,5-Diamino-6-(5'-triphosphoryl-3',4'-trihydroxy-2'-oxopentyl)-amino-4-oxopyrimidine => 7,8-Dihydroneopterin 3'-triphosphate. 7,8-Dihydroneopterin 3'-triphosphate + H2O <=> 2,5-Diamino-6-(5'-triphosphoryl-3',4'-trihydroxy-2'-oxopentyl)-amino-4-oxopyrimidine (R04639, EC 3.5.4.16). Catalysed by GTP cyclohydrolase IB: SALWKB2_0352.
5. 7,8-Dihydroneopterin 3'-triphosphate => Dihydroneopterin phosphate. 7,8-Dihydroneopterin 3'-triphosphate + H2O <=> Dihydroneopterin phosphate + Diphosphate (R04638, EC 3.6.1.67). Catalysed by dihydroneopterin triphosphate diphosphatase: SALWKB2_0811.
6. Dihydroneopterin phosphate => 7,8-Dihydroneopterin. Reaction R04621.
7. 7,8-Dihydroneopterin => 6-(Hydroxymethyl)-7,8-dihydropterin. 7,8-Dihydroneopterin <=> Glycolaldehyde + 6-(Hydroxymethyl)-7,8-dihydropterin (R03504, EC 4.1.2.25). Catalysed by 7,8-dihydroneopterin aldolase/epimerase/oxygenase: SALWKB2_1636.
8. 6-(Hydroxymethyl)-7,8-dihydropterin => 6-Hydroxymethyl-7,8-dihydropterin diphosphate. ATP + 6-(Hydroxymethyl)-7,8-dihydropterin <=> AMP + 6-Hydroxymethyl-7,8-dihydropterin diphosphate (R03503, EC 2.7.6.3). Catalysed by 2-amino-4-hydroxy-6-hydroxymethyldihydropteridine diphosphokinase: SALWKB2_0736.
9. From the product of step 7: 6-(Hydroxymethyl)-7,8-dihydropterin => Dihydropteroate. 6-(Hydroxymethyl)-7,8-dihydropterin + 4-Aminobenzoate <=> Dihydropteroate + H2O (R03066, EC 2.5.1.15). Catalysed by dihydropteroate synthase: SALWKB2_1640.
10. From the product of step 8: 6-Hydroxymethyl-7,8-dihydropterin diphosphate => Dihydropteroate. 6-Hydroxymethyl-7,8-dihydropterin diphosphate + 4-Aminobenzoate <=> Diphosphate + Dihydropteroate (R03067, EC 2.5.1.15). Catalysed by dihydropteroate synthase: SALWKB2_1640.
11. Dihydropteroate => Dihydrofolate. ATP + Dihydropteroate + L-Glutamate <=> ADP + Orthophosphate + Dihydrofolate (R02237, EC 6.3.2.12, 6.3.2.17). Catalysed by dihydrofolate synthase / folylpolyglutamate synthase: SALWKB2_1565.
12. Dihydrofolate <=> Tetrahydrofolate. Tetrahydrofolate + NAD+ <=> Dihydrofolate + NADH + H+ (R00936, EC 1.5.1.3). Catalysed by dihydrofolate reductase: SALWKB2_1210. Alternatively: Tetrahydrofolate + NADP+ <=> Dihydrofolate + NADPH + H+ (R00939, EC 1.5.1.3). Catalysed by dihydrofolate reductase: SALWKB2_1210.

[Pyrimidine ribonucleotide biosynthesis, UMP => UDP/UTP,CDP/CTP (module M00052, complete in this genome)]
1. UMP <=> UDP. ATP + UMP <=> ADP + UDP (R00158, EC 2.7.4.22). Catalysed by uridylate kinase: SALWKB2_0041.
2. UDP <=> UTP. ATP + UDP <=> ADP + UTP (R00156, EC 2.7.4.6). Catalysed by nucleoside-diphosphate kinase: SALWKB2_1223.
3. UTP => CTP. ATP + UTP + Ammonia <=> ADP + Orthophosphate + CTP (R00571, EC 6.3.4.2). Catalysed by CTP synthase: SALWKB2_1470. Alternatively: ATP + UTP + L-Glutamine + H2O <=> ADP + Orthophosphate + CTP + L-Glutamate (R00573, EC 6.3.4.2). Catalysed by CTP synthase: SALWKB2_1470.
4. CTP <=> CDP. ATP + CDP <=> ADP + CTP (R00570, EC 2.7.4.6). Catalysed by nucleoside-diphosphate kinase: SALWKB2_1223.

[NAD biosynthesis, aspartate => quinolinate => NAD (module M00115, complete in this genome)]
1. L-Aspartate => Iminoaspartate. L-Aspartate + Oxygen <=> Iminoaspartate + Hydrogen peroxide (R00481, EC 1.4.3.16). Catalysed by L-aspartate oxidase: SALWKB2_0976.
2. Iminoaspartate => Quinolinate. Quinolinate + 2 H2O + Orthophosphate <=> Iminoaspartate + Glycerone phosphate (R04292, EC 2.5.1.72). Catalysed by quinolinate synthase: SALWKB2_0977.
3. Quinolinate => Nicotinate D-ribonucleotide. Nicotinate D-ribonucleotide + Diphosphate + CO2 <=> Quinolinate + 5-Phospho-alpha-D-ribose 1-diphosphate (R03348, EC 2.4.2.19). Catalysed by nicotinate-nucleotide pyrophosphorylase (carboxylating): SALWKB2_0979.
4. Nicotinate D-ribonucleotide => Deamino-NAD+. ATP + Nicotinate D-ribonucleotide <=> Diphosphate + Deamino-NAD+ (R03005, EC 2.7.7.18). Catalysed by nicotinate-nucleotide adenylyltransferase: SALWKB2_2138.
5. Deamino-NAD+ => NAD+. ATP + Deamino-NAD+ + Ammonia <=> AMP + Diphosphate + NAD+ (R00189, EC 6.3.1.5). Catalysed by NAD+ synthase: SALWKB2_1338.

[Coenzyme A biosynthesis, pantothenate => CoA (module M00120, complete in this genome)]
1. Pantothenate => D-4'-Phosphopantothenate. ATP + Pantothenate <=> ADP + D-4'-Phosphopantothenate (R03018, EC 2.7.1.33). Catalysed by biotin---[acetyl-CoA-carboxylase] ligase / type III pantothenate kinase: SALWKB2_2237.
2. D-4'-Phosphopantothenate => (R)-4'-Phosphopantothenoyl-L-cysteine. CTP + D-4'-Phosphopantothenate + L-Cysteine <=> CMP + Diphosphate + (R)-4'-Phosphopantothenoyl-L-cysteine (R04231, EC 6.3.2.5). Catalysed by phosphopantothenoylcysteine decarboxylase / phosphopantothenate---cysteine ligase: SALWKB2_1625.
3. (R)-4'-Phosphopantothenoyl-L-cysteine => Pantetheine 4'-phosphate. (R)-4'-Phosphopantothenoyl-L-cysteine <=> Pantetheine 4'-phosphate + CO2 (R03269, EC 4.1.1.36). Catalysed by phosphopantothenoylcysteine decarboxylase / phosphopantothenate---cysteine ligase: SALWKB2_1625.
4. Pantetheine 4'-phosphate => Dephospho-CoA. ATP + Pantetheine 4'-phosphate <=> Diphosphate + Dephospho-CoA (R03035, EC 2.7.7.3). Catalysed by pantetheine-phosphate adenylyltransferase: SALWKB2_0665.
5. Dephospho-CoA => CoA. ATP + Dephospho-CoA <=> ADP + CoA (R00130, EC 2.7.1.24). Catalysed by dephospho-CoA kinase: SALWKB2_0211.

[Molybdenum cofactor biosynthesis, GTP => molybdenum cofactor (module M00880, complete in this genome)]
1. GTP => (8S)-3',8-Cyclo-7,8-dihydroguanosine 5'-triphosphate. GTP + S-Adenosyl-L-methionine + Reduced acceptor <=> (8S)-3',8-Cyclo-7,8-dihydroguanosine 5'-triphosphate + 5'-Deoxyadenosine + L-Methionine + Acceptor (R09394, EC 4.1.99.22). Catalysed by GTP 3',8-cyclase: SALWKB2_0633.
2. (8S)-3',8-Cyclo-7,8-dihydroguanosine 5'-triphosphate => Precursor Z. (8S)-3',8-Cyclo-7,8-dihydroguanosine 5'-triphosphate + H2O <=> Precursor Z + Diphosphate (R11372, EC 4.6.1.17). Catalysed by cyclic pyranopterin monophosphate synthase: SALWKB2_1605.
3. Precursor Z => Molybdopterin. Precursor Z + 2 Thiocarboxy-[sulfur-carrier protein] <=> Molybdopterin + 2 Sulfur-carrier protein (R09395, EC 2.8.1.12). Catalysed by molybdopterin synthase catalytic subunit: SALWKB2_0630.
4. Molybdopterin => Adenylated molybdopterin. ATP + Molybdopterin <=> Diphosphate + Adenylated molybdopterin (R09726, EC 2.7.7.75). Catalysed by molybdopterin adenylyltransferase: SALWKB2_1606.
5. Adenylated molybdopterin => Molybdoenzyme molybdenum cofactor. Adenylated molybdopterin + Molybdate <=> Molybdoenzyme molybdenum cofactor + AMP + H2O (R09735, EC 2.10.1.1). Catalysed by molybdopterin molybdotransferase: SALWKB2_0628.

[Adenine ribonucleotide biosynthesis, IMP => ADP,ATP (module M00049, complete in this genome)]
1. IMP => N6-(1,2-Dicarboxyethyl)-AMP. GTP + IMP + L-Aspartate <=> GDP + Orthophosphate + N6-(1,2-Dicarboxyethyl)-AMP (R01135, EC 6.3.4.4). Catalysed by adenylosuccinate synthase: SALWKB2_0824.
2. N6-(1,2-Dicarboxyethyl)-AMP => AMP. N6-(1,2-Dicarboxyethyl)-AMP <=> Fumarate + AMP (R01083, EC 4.3.2.2). Catalysed by adenylosuccinate lyase: SALWKB2_0030.
3. AMP => ADP. ATP + AMP <=> 2 ADP (R00127, EC 2.7.4.3). Catalysed by adenylate kinase: SALWKB2_1135.
4. ADP => ATP. ATP + NDP <=> ADP + Nucleoside triphosphate (R00331, EC 2.7.4.6). Catalysed by nucleoside-diphosphate kinase: SALWKB2_1223.

[C1-unit interconversion, prokaryotes (module M00140, complete in this genome)]
1. Tetrahydrofolate => 5,10-Methylenetetrahydrofolate. 5,10-Methylenetetrahydrofolate + Glycine + H2O <=> Tetrahydrofolate + L-Serine (R00945, EC 2.1.2.1). Catalysed by glycine hydroxymethyltransferase: SALWKB2_0598.
2. 5,10-Methylenetetrahydrofolate <=> 5,10-Methenyltetrahydrofolate. 5,10-Methylenetetrahydrofolate + NADP+ <=> 5,10-Methenyltetrahydrofolate + NADPH (R01220, EC 1.5.1.5). Catalysed by methylenetetrahydrofolate dehydrogenase (NADP+) / methenyltetrahydrofolate cyclohydrolase: SALWKB2_0222.
3. 5,10-Methenyltetrahydrofolate <=> 10-Formyltetrahydrofolate. 5,10-Methenyltetrahydrofolate + H2O <=> 10-Formyltetrahydrofolate + H+ (R01655, EC 3.5.4.9). Catalysed by methylenetetrahydrofolate dehydrogenase (NADP+) / methenyltetrahydrofolate cyclohydrolase: SALWKB2_0222.
4. 10-Formyltetrahydrofolate => Tetrahydrofolate. Tetrahydrofolate + Formate + ATP <=> ADP + Orthophosphate + 10-Formyltetrahydrofolate (R00943, EC 6.3.4.3). Catalysed by formate--tetrahydrofolate ligase: SALWKB2_1705.

[Lipoic acid biosynthesis, plants and bacteria, octanoyl-ACP => dihydrolipoyl-E2/H (module M00881, complete in this genome)]
1. Octanoyl-[acp] => [Lipoyl-carrier protein E2]-N6-octanoyl-L-lysine. Octanoyl-[acp] + Lipoyl-carrier protein E2 <=> [Lipoyl-carrier protein E2]-N6-octanoyl-L-lysine + Acyl-carrier protein (R12427, EC 2.3.1.181). Catalysed by lipoyl(octanoyl) transferase: SALWKB2_0409.
2. [Lipoyl-carrier protein E2]-N6-octanoyl-L-lysine => Enzyme N6-(dihydrolipoyl)lysine. [Lipoyl-carrier protein E2]-N6-octanoyl-L-lysine + [Fe-S] cluster scaffold protein carrying a [4Fe-4S]2+ cluster + 2 S-Adenosyl-L-methionine + 2 Reduced [2Fe-2S] ferredoxin + 8 H+ <=> Enzyme N6-(dihydrolipoyl)lysine + [Fe-S] cluster scaffold protein + 2 Hydrogen sulfide + 4 Fe2+ + 2 L-Methionine + 2 5'-Deoxyadenosine + 2 Oxidized [2Fe-2S] ferredoxin (R12423, EC 2.8.1.8). Catalysed by lipoyl synthase: SALWKB2_0410.
3. From the substrate of step 1: Octanoyl-[acp] => [Glycine cleavage system H]-N6-octanoyl-L-lysine. Octanoyl-[acp] + Glycine cleavage system H <=> [Glycine cleavage system H]-N6-octanoyl-L-lysine + Acyl-carrier protein (R12428, EC 2.3.1.181). Catalysed by lipoyl(octanoyl) transferase: SALWKB2_0409.
4. [Glycine cleavage system H]-N6-octanoyl-L-lysine => Dihydrolipoylprotein. [Glycine cleavage system H]-N6-octanoyl-L-lysine + [Fe-S] cluster scaffold protein carrying a [4Fe-4S]2+ cluster + 2 S-Adenosyl-L-methionine + 2 Reduced [2Fe-2S] ferredoxin + 8 H+ <=> Dihydrolipoylprotein + [Fe-S] cluster scaffold protein + 2 Hydrogen sulfide + 4 Fe2+ + 2 L-Methionine + 2 5'-Deoxyadenosine + 2 Oxidized [2Fe-2S] ferredoxin (R12424, EC 2.8.1.8). Catalysed by lipoyl synthase: SALWKB2_0410.

[Glutathione biosynthesis, glutamate => glutathione (module M00118, complete in this genome)]
1. L-Glutamate => gamma-L-Glutamyl-L-cysteine. ATP + L-Glutamate + L-Cysteine <=> ADP + Orthophosphate + gamma-L-Glutamyl-L-cysteine (R00894, EC 6.3.2.2). Catalysed by glutamate---cysteine ligase: SALWKB2_1387.
2. gamma-L-Glutamyl-L-cysteine => Glutathione. ATP + gamma-L-Glutamyl-L-cysteine + Glycine <=> ADP + Orthophosphate + Glutathione (R00497, EC 6.3.2.3). Catalysed by glutathione synthase: SALWKB2_1385.

[Riboflavin biosynthesis, plants and bacteria, GTP => riboflavin/FMN/FAD (module M00125, partly present)]
1. GTP => 2,5-Diamino-6-(5-phospho-D-ribosylamino)pyrimidin-4(3H)-one. GTP + 4 H2O <=> Formate + 2,5-Diamino-6-(5-phospho-D-ribosylamino)pyrimidin-4(3H)-one + 2 Orthophosphate (R00425, EC 3.5.4.25). Catalysed by GTP cyclohydrolase II: SALWKB2_1308; 3,4-dihydroxy 2-butanone 4-phosphate synthase / GTP cyclohydrolase II: SALWKB2_0771.
2. 2,5-Diamino-6-(5-phospho-D-ribosylamino)pyrimidin-4(3H)-one => 5-Amino-6-(5'-phosphoribosylamino)uracil. 2,5-Diamino-6-(5-phospho-D-ribosylamino)pyrimidin-4(3H)-one + H2O <=> 5-Amino-6-(5'-phosphoribosylamino)uracil + Ammonia (R03459, EC 3.5.4.26). Catalysed by diaminohydroxyphosphoribosylaminopyrimidine deaminase / 5-amino-6-(5-phosphoribosylamino)uracil reductase: SALWKB2_1431.
3. 5-Amino-6-(5'-phosphoribosylamino)uracil => 5-Amino-6-(5'-phospho-D-ribitylamino)uracil. 5-Amino-6-(5'-phospho-D-ribitylamino)uracil + NADP+ <=> 5-Amino-6-(5'-phosphoribosylamino)uracil + NADPH + H+ (R03458, EC 1.1.1.193). Catalysed by diaminohydroxyphosphoribosylaminopyrimidine deaminase / 5-amino-6-(5-phosphoribosylamino)uracil reductase: SALWKB2_1431.
4. 5-Amino-6-(5'-phospho-D-ribitylamino)uracil => 5-Amino-6-(1-D-ribitylamino)uracil. Reaction R07280.
5. New starting compound: D-Ribulose 5-phosphate => L-3,4-Dihydroxybutan-2-one 4-phosphate. D-Ribulose 5-phosphate <=> L-3,4-Dihydroxybutan-2-one 4-phosphate + Formate (R07281, EC 4.1.99.12). Catalysed by 3,4-dihydroxy 2-butanone 4-phosphate synthase / GTP cyclohydrolase II: SALWKB2_0771.
6. 5-Amino-6-(1-D-ribitylamino)uracil + L-3,4-Dihydroxybutan-2-one 4-phosphate => 6,7-Dimethyl-8-(D-ribityl)lumazine. 5-Amino-6-(1-D-ribitylamino)uracil + L-3,4-Dihydroxybutan-2-one 4-phosphate <=> 6,7-Dimethyl-8-(D-ribityl)lumazine + 2 H2O + Orthophosphate (R04457, EC 2.5.1.78). Catalysed by 6,7-dimethyl-8-ribityllumazine synthase: SALWKB2_0769.
7. 6,7-Dimethyl-8-(D-ribityl)lumazine => Riboflavin. 2 6,7-Dimethyl-8-(D-ribityl)lumazine <=> Riboflavin + 5-Amino-6-(1-D-ribitylamino)uracil (R00066, EC 2.5.1.9). Catalysed by riboflavin synthase: SALWKB2_0774.
8. Riboflavin => FMN. ATP + Riboflavin <=> ADP + FMN (R00549, EC 2.7.1.26). Catalysed by riboflavin kinase / FMN adenylyltransferase: SALWKB2_0536.
9. FMN => FAD. ATP + FMN <=> Diphosphate + FAD (R00161, EC 2.7.7.2). Catalysed by riboflavin kinase / FMN adenylyltransferase: SALWKB2_0536.

[De novo pyrimidine biosynthesis, glutamine (+ PRPP) => UMP (module M00051, partly present)]
1. L-Glutamine => Carbamoyl phosphate. 2 ATP + L-Glutamine + HCO3- + H2O <=> 2 ADP + Orthophosphate + L-Glutamate + Carbamoyl phosphate (R00575, EC 6.3.5.5). Catalysed by carbamoyl-phosphate synthase large subunit: SALWKB2_1489; carbamoyl-phosphate synthase small subunit: SALWKB2_1491.
2. Carbamoyl phosphate => N-Carbamoyl-L-aspartate. Carbamoyl phosphate + L-Aspartate <=> Orthophosphate + N-Carbamoyl-L-aspartate (R01397, EC 2.1.3.2). Catalysed by aspartate carbamoyltransferase catalytic subunit: SALWKB2_2106.
3. N-Carbamoyl-L-aspartate => (S)-Dihydroorotate. (S)-Dihydroorotate + H2O <=> N-Carbamoyl-L-aspartate (R01993, EC 3.5.2.3). Catalysed by dihydroorotase: SALWKB2_0605.
4. (S)-Dihydroorotate => Orotate. (S)-Dihydroorotate + Quinone <=> Orotate + Hydroquinone (R01868, EC 1.3.5.2). Catalysed by dihydroorotate dehydrogenase: SALWKB2_1766. Alternatively: (S)-Dihydroorotate + NAD+ <=> Orotate + H+ + NADH (R01869, EC 1.3.1.14). Catalysed by dihydroorotate dehydrogenase (NAD+) catalytic subunit: SALWKB2_1267.
5. Orotate + 5-Phospho-alpha-D-ribose 1-diphosphate => Orotidine 5'-phosphate. Orotidine 5'-phosphate + Diphosphate <=> Orotate + 5-Phospho-alpha-D-ribose 1-diphosphate (R01870, EC 2.4.2.10). Catalysed by orotate phosphoribosyltransferase: SALWKB2_1756.
6. Orotidine 5'-phosphate => UMP. Orotidine 5'-phosphate <=> UMP + CO2 (R00965, EC 4.1.1.23). Catalysed by orotidine-5'-phosphate decarboxylase: SALWKB2_1245.

[Ubiquinone biosynthesis, prokaryotes, chorismate (+ polyprenyl-PP) => ubiquinol (module M00117, partly present)]
1. Chorismate <=> 4-Hydroxybenzoate. Reaction R01302.
2. 4-Hydroxybenzoate + all-trans-Polyprenyl diphosphate => 4-Hydroxy-3-polyprenylbenzoate. all-trans-Polyprenyl diphosphate + 4-Hydroxybenzoate <=> 4-Hydroxy-3-polyprenylbenzoate + Diphosphate (R05000, EC 2.5.1.39). Catalysed by 4-hydroxybenzoate polyprenyltransferase: SALWKB2_1174.
3. 4-Hydroxy-3-polyprenylbenzoate => 2-Polyprenylphenol. 2-Polyprenylphenol + CO2 <=> 4-Hydroxy-3-polyprenylbenzoate (R04985, EC 4.1.1.98). Catalysed by 4-hydroxy-3-polyprenylbenzoate decarboxylase: SALWKB2_1095; flavin prenyltransferase: SALWKB2_0591.
4. 2-Polyprenylphenol => 2-Polyprenyl-6-hydroxyphenol. 2-Polyprenylphenol + NADPH + H+ + Oxygen <=> 2-Polyprenyl-6-hydroxyphenol + NADP+ + H2O (R08768, EC 1.14.13.240). Catalysed by 2-polyprenylphenol 6-hydroxylase: SALWKB2_1437.
5. 2-Polyprenyl-6-hydroxyphenol => 2-Polyprenyl-6-methoxyphenol. 2-Polyprenyl-6-hydroxyphenol + S-Adenosyl-L-methionine <=> 2-Polyprenyl-6-methoxyphenol + S-Adenosyl-L-homocysteine (R08769, EC 2.1.1.222). Catalysed by 2-polyprenyl-6-hydroxyphenyl methylase / 3-demethylubiquinone-9 3-methyltransferase: SALWKB2_1911.
6. 2-Polyprenyl-6-methoxyphenol => 2-Methoxy-6-all-trans-polyprenyl-1,4-benzoquinol. 2-Polyprenyl-6-methoxyphenol + Oxygen <=> 2-Methoxy-6-all-trans-polyprenyl-1,4-benzoquinol + H2O (R12658, EC 1.14.13.-). Catalysed by 2-octaprenyl-6-methoxyphenol hydroxylase: SALWKB2_1438.
7. 2-Methoxy-6-all-trans-polyprenyl-1,4-benzoquinol => 5-Methoxy-2-methyl-3-(all-trans-polyprenyl)benzene-1,4-diol. S-Adenosyl-L-methionine + 2-Methoxy-6-all-trans-polyprenyl-1,4-benzoquinol <=> S-Adenosyl-L-homocysteine + 5-Methoxy-2-methyl-3-(all-trans-polyprenyl)benzene-1,4-diol (R09737, EC 2.1.1.201). Catalysed by demethylmenaquinone methyltransferase / 2-methoxy-6-polyprenyl-1,4-benzoquinol methylase: SALWKB2_1336.
8. 5-Methoxy-2-methyl-3-(all-trans-polyprenyl)benzene-1,4-diol => 3-Demethylubiquinol. Reaction R12067.
9. 3-Demethylubiquinol => Ubiquinol. S-Adenosyl-L-methionine + 3-Demethylubiquinol <=> S-Adenosyl-L-homocysteine + Ubiquinol (R12657, EC 2.1.1.64). Catalysed by 2-polyprenyl-6-hydroxyphenyl methylase / 3-demethylubiquinone-9 3-methyltransferase: SALWKB2_1911.

[Ubiquinone biosynthesis, O2-independent, prokaryotes, chorismate (+ polyprenyl-PP) => ubiquinol (module M00989, partly present)]
1. Chorismate <=> 4-Hydroxybenzoate. Reaction R01302.
2. 4-Hydroxybenzoate + all-trans-Polyprenyl diphosphate => 4-Hydroxy-3-polyprenylbenzoate. Reaction R05000 (SALWKB2_1174), as in step 2 of module M00117.
3. 4-Hydroxy-3-polyprenylbenzoate => 2-Polyprenylphenol. Reaction R04985 (SALWKB2_1095, SALWKB2_0591), as in step 3 of module M00117.
4. 2-Polyprenylphenol => 2-Polyprenyl-6-hydroxyphenol. 2-Polyprenylphenol + Prephenate + Acceptor <=> 2-Polyprenyl-6-hydroxyphenol + Phenylpyruvate + CO2 + Reduced acceptor (R13439, EC 1.97.1.15). Catalysed by 2-(all-trans-polyprenyl)phenol 6-hydroxylase (prephenate) UbiU: SALWKB2_1914; 2-(all-trans-polyprenyl)phenol 6-hydroxylase (prephenate) UbiV: SALWKB2_1913.
5. 2-Polyprenyl-6-hydroxyphenol => 2-Polyprenyl-6-methoxyphenol. Reaction R08769 (SALWKB2_1911), as in step 5 of module M00117.
6. 2-Polyprenyl-6-methoxyphenol => 2-Methoxy-6-all-trans-polyprenyl-1,4-benzoquinol. 2-Polyprenyl-6-methoxyphenol + Prephenate + Acceptor <=> 2-Methoxy-6-all-trans-polyprenyl-1,4-benzoquinol + Phenylpyruvate + CO2 + Reduced acceptor (R13440, EC 1.97.1.15). Catalysed by 2-(all-trans-polyprenyl)phenol 6-hydroxylase (prephenate) UbiU: SALWKB2_1914; 2-(all-trans-polyprenyl)phenol 6-hydroxylase (prephenate) UbiV: SALWKB2_1913.
7. 2-Methoxy-6-all-trans-polyprenyl-1,4-benzoquinol => 5-Methoxy-2-methyl-3-(all-trans-polyprenyl)benzene-1,4-diol. Reaction R09737 (SALWKB2_1336), as in step 7 of module M00117.
8. 5-Methoxy-2-methyl-3-(all-trans-polyprenyl)benzene-1,4-diol => 3-Demethylubiquinol. 5-Methoxy-2-methyl-3-(all-trans-polyprenyl)benzene-1,4-diol + Prephenate + Acceptor <=> 3-Demethylubiquinol + Phenylpyruvate + CO2 + Reduced acceptor (R13441, EC 1.97.1.15). Catalysed by 2-(all-trans-polyprenyl)phenol 6-hydroxylase (prephenate) UbiU: SALWKB2_1914; 2-(all-trans-polyprenyl)phenol 6-hydroxylase (prephenate) UbiV: SALWKB2_1913.
9. 3-Demethylubiquinol => Ubiquinol. Reaction R12657 (SALWKB2_1911), as in step 9 of module M00117.

[Pyridoxal phosphate biosynthesis, erythrose-4P => pyridoxal-P (module M00124, partly present)]
1. D-Erythrose 4-phosphate <=> 4-Phospho-D-erythronate. Reaction R01825.
2. 4-Phospho-D-erythronate <=> 2-Oxo-3-hydroxy-4-phosphobutanoate. Reaction R04210.
3. 2-Oxo-3-hydroxy-4-phosphobutanoate <=> O-Phospho-4-hydroxy-L-threonine. O-Phospho-4-hydroxy-L-threonine + 2-Oxoglutarate <=> 2-Oxo-3-hydroxy-4-phosphobutanoate + L-Glutamate (R05085, EC 2.6.1.52). Catalysed by phosphoserine aminotransferase: SALWKB2_0981.
4. O-Phospho-4-hydroxy-L-threonine => 2-Amino-3-oxo-4-phosphonooxybutyrate. O-Phospho-4-hydroxy-L-threonine + NAD+ <=> 2-Amino-3-oxo-4-phosphonooxybutyrate + NADH + H+ (R05681, EC 1.1.1.262). Catalysed by 4-hydroxythreonine-4-phosphate dehydrogenase: SALWKB2_1658.
5. 2-Amino-3-oxo-4-phosphonooxybutyrate => 3-Amino-2-oxopropyl phosphate. 2-Amino-3-oxo-4-phosphonooxybutyrate <=> 3-Amino-2-oxopropyl phosphate + CO2 (R07406, EC 1.1.1.262). Catalysed by 4-hydroxythreonine-4-phosphate dehydrogenase: SALWKB2_1658.
6. 3-Amino-2-oxopropyl phosphate => Pyridoxine phosphate. 3-Amino-2-oxopropyl phosphate + 1-Deoxy-D-xylulose 5-phosphate <=> Pyridoxine phosphate + Orthophosphate + 2 H2O (R05838, EC 2.6.99.2). Catalysed by pyridoxine 5-phosphate synthase: SALWKB2_0834.
7. Pyridoxine phosphate => Pyridoxal phosphate. Pyridoxine phosphate + Oxygen <=> Hydrogen peroxide + Pyridoxal phosphate (R00278, EC 1.4.3.5). Catalysed by pyridoxamine 5'-phosphate oxidase: SALWKB2_1002.

[Thiamine biosynthesis, prokaryotes, AIR (+ DXP/glycine) => TMP/TPP (module M00895, partly present)]
1. Sulfur-carrier protein => Adenylyl-[sulfur-carrier protein]. Reaction R07459.
2. Adenylyl-[sulfur-carrier protein] => Thiocarboxy-[sulfur-carrier protein]. Reaction R07461.
3. New starting compound: Glycine => Iminoglycine. Glycine + Oxygen <=> Iminoglycine + Hydrogen peroxide (R07463, EC 1.4.3.19). Catalysed by glycine oxidase: SALWKB2_2049.
4. 1-Deoxy-D-xylulose 5-phosphate + Iminoglycine + Thiocarboxy-[sulfur-carrier protein] => 2-[(2R,5Z)-2-Carboxy-4-methylthiazol-5(2H)-ylidene]ethyl phosphate. 1-Deoxy-D-xylulose 5-phosphate + Iminoglycine + Thiocarboxy-[sulfur-carrier protein] <=> 2-[(2R,5Z)-2-Carboxy-4-methylthiazol-5(2H)-ylidene]ethyl phosphate + Sulfur-carrier protein + 2 H2O (R10247, EC 2.8.1.10). Catalysed by thiazole synthase: SALWKB2_2043.
5. 2-[(2R,5Z)-2-Carboxy-4-methylthiazol-5(2H)-ylidene]ethyl phosphate => 2-(2-Carboxy-4-methylthiazol-5-yl)ethyl phosphate. Reaction R09977.
6. New starting compound: Aminoimidazole ribotide => 4-Amino-2-methyl-5-(phosphooxymethyl)pyrimidine. Reaction R03472.
7. 4-Amino-2-methyl-5-(phosphooxymethyl)pyrimidine => 4-Amino-5-hydroxymethyl-2-methylpyrimidine diphosphate. ATP + 4-Amino-2-methyl-5-(phosphooxymethyl)pyrimidine <=> ADP + 4-Amino-5-hydroxymethyl-2-methylpyrimidine diphosphate (R04509, EC 2.7.4.7). Catalysed by hydroxymethylpyrimidine/phosphomethylpyrimidine kinase: SALWKB2_0740.
8. 4-Amino-5-hydroxymethyl-2-methylpyrimidine diphosphate + 2-(2-Carboxy-4-methylthiazol-5-yl)ethyl phosphate => Thiamin monophosphate. 4-Amino-5-hydroxymethyl-2-methylpyrimidine diphosphate + 2-(2-Carboxy-4-methylthiazol-5-yl)ethyl phosphate <=> Thiamin monophosphate + Diphosphate + CO2 (R10712, EC 2.5.1.3). Catalysed by thiamine-phosphate pyrophosphorylase: SALWKB2_1370.
9. Thiamin monophosphate => Thiamin diphosphate. ATP + Thiamin monophosphate <=> ADP + Thiamin diphosphate (R00617, EC 2.7.4.16). Catalysed by thiamine-monophosphate kinase: SALWKB2_0263.

[Pantothenate biosynthesis, valine/L-aspartate => pantothenate (module M00119, partly present)]
1. L-Valine <=> 3-Methyl-2-oxobutanoic acid. L-Valine + 2-Oxoglutarate <=> 3-Methyl-2-oxobutanoic acid + L-Glutamate (R01214, EC 2.6.1.42). Catalysed by branched-chain amino acid aminotransferase: SALWKB2_1248.
2. 3-Methyl-2-oxobutanoic acid => 2-Dehydropantoate. 5,10-Methylenetetrahydrofolate + 3-Methyl-2-oxobutanoic acid + H2O <=> Tetrahydrofolate + 2-Dehydropantoate (R01226, EC 2.1.2.11). Catalysed by 3-methyl-2-oxobutanoate hydroxymethyltransferase: SALWKB2_0739.
3. 2-Dehydropantoate => (R)-Pantoate. Reaction R02472.
4. New starting compound: L-Aspartate => beta-Alanine. Reaction R00489.
5. (R)-Pantoate + beta-Alanine => Pantothenate. ATP + (R)-Pantoate + beta-Alanine <=> AMP + Diphosphate + Pantothenate (R02473, EC 6.3.2.1). Catalysed by pantoate--beta-alanine ligase: SALWKB2_0890.

[Further reactions]
- Demethylmenaquinol => Menaquinol. Demethylmenaquinol + S-Adenosyl-L-methionine <=> Menaquinol + S-Adenosyl-L-homocysteine (R09736, EC 2.1.1.163). Catalysed by demethylmenaquinone methyltransferase / 2-methoxy-6-polyprenyl-1,4-benzoquinol methylase: SALWKB2_1336.
- Coproporphyrin III => Fe-coproporphyrin III. Fe-coproporphyrin III + 2 H+ <=> Coproporphyrin III + Fe2+ (R11329, EC 4.99.1.9). Catalysed by protoporphyrin/coproporphyrin ferrochelatase: SALWKB2_1369.
- 3-Hydroxy-L-kynurenine => 3-Hydroxyanthranilate. 3-Hydroxy-L-kynurenine + H2O <=> 3-Hydroxyanthranilate + L-Alanine (R02668, EC 3.7.1.3). Catalysed by kynureninase: SALWKB2_0716.
- D-Glucose 1-phosphate => UDP-glucose. UTP + D-Glucose 1-phosphate <=> Diphosphate + UDP-glucose (R00289, EC 2.7.7.9). Catalysed by UTP--glucose-1-phosphate uridylyltransferase: SALWKB2_1762, SALWKB2_1997.
- Dethiobiotin => Biotin. Dethiobiotin + Sulfur donor + 2 S-Adenosyl-L-methionine + 2 e- + 2 H+ <=> Biotin + 2 L-Methionine + 2 5'-Deoxyadenosine (R01078, EC 2.8.1.6). Catalysed by biotin synthase: SALWKB2_1131.
- Phylloquinone => Phylloquinol. Phylloquinone + NADH + H+ <=> Phylloquinol + NAD+ (R03816, EC 1.6.5.2). Catalysed by NAD(P)H dehydrogenase (quinone): SALWKB2_1325, SALWKB2_1975.
- Heme => Heme O. Heme + H2O + trans,trans-Farnesyl diphosphate <=> Heme O + Diphosphate (R07411, EC 2.5.1.141). Catalysed by heme o synthase: SALWKB2_0803.
- GTP => 7,8-Dihydroneopterin 3'-triphosphate. GTP + H2O <=> 7,8-Dihydroneopterin 3'-triphosphate + Formate (R00424, EC 3.5.4.16). Catalysed by GTP cyclohydrolase IB: SALWKB2_0352.
- 7,8-Dihydroneopterin 3'-triphosphate => 6-Pyruvoyltetrahydropterin. 7,8-Dihydroneopterin 3'-triphosphate <=> 6-Pyruvoyltetrahydropterin + Triphosphate (R04286, EC 4.2.3.12). Catalysed by 6-pyruvoyltetrahydropterin/6-carboxytetrahydropterin synthase: SALWKB2_0578.
- 4-Methyl-5-(2-phosphooxyethyl)thiazole + 4-Amino-5-hydroxymethyl-2-methylpyrimidine diphosphate => Thiamin monophosphate. 4-Amino-5-hydroxymethyl-2-methylpyrimidine diphosphate + 4-Methyl-5-(2-phosphooxyethyl)thiazole <=> Diphosphate + Thiamin monophosphate (R03223, EC 2.5.1.3). Catalysed by thiamine-phosphate pyrophosphorylase: SALWKB2_1370.
- Menaquinone => Menaquinol. Menaquinone + H+ + NADH <=> Menaquinol + NAD+ (R02964, EC 1.6.5.2). Catalysed by NAD(P)H dehydrogenase (quinone): SALWKB2_1325, SALWKB2_1975.
- NAD+ => NADP+. ATP + NAD+ <=> ADP + NADP+ (R00104, EC 2.7.1.23). Catalysed by NAD+ kinase: SALWKB2_0601.
- Dihydrofolate <=> Folate. Dihydrofolate + NAD+ <=> Folate + NADH + H+ (R02235, EC 1.5.1.3). Catalysed by dihydrofolate reductase: SALWKB2_1210.
- Folate => Tetrahydrofolate. Tetrahydrofolate + 2 NAD+ <=> Folate + 2 NADH + 2 H+ (R00937, EC 1.5.1.3). Catalysed by dihydrofolate reductase: SALWKB2_1210.
- Tetrahydrofolate <=> THF-L-glutamate. ATP + Tetrahydrofolate + L-Glutamate <=> ADP + Orthophosphate + THF-L-glutamate (R00942, EC 6.3.2.17). Catalysed by dihydrofolate synthase / folylpolyglutamate synthase: SALWKB2_1565.
- Folate => Tetrahydrofolate. Tetrahydrofolate + 2 NADP+ <=> Folate + 2 NADPH + 2 H+ (R00940, EC 1.5.1.3). Catalysed by dihydrofolate reductase: SALWKB2_1210.
- Dihydrofolate <=> Folate. Dihydrofolate + NADP+ <=> Folate + NADPH + H+ (R02236, EC 1.5.1.3). Catalysed by dihydrofolate reductase: SALWKB2_1210.
- Thiamine => 5-(2-Hydroxyethyl)-4-methylthiazole + 4-Amino-5-hydroxymethyl-2-methylpyrimidine. Thiamine + H2O <=> 4-Amino-5-hydroxymethyl-2-methylpyrimidine + 5-(2-Hydroxyethyl)-4-methylthiazole + H+ (R02133, EC 3.5.99.2). Catalysed by thiaminase (transcriptional activator TenA): SALWKB2_0181.
- 4-Amino-5-hydroxymethyl-2-methylpyrimidine => 4-Amino-2-methyl-5-(phosphooxymethyl)pyrimidine. ATP + 4-Amino-5-hydroxymethyl-2-methylpyrimidine <=> ADP + 4-Amino-2-methyl-5-(phosphooxymethyl)pyrimidine (R03471, EC 2.7.1.49). Catalysed by hydroxymethylpyrimidine/phosphomethylpyrimidine kinase: SALWKB2_0740.
- Enzyme N6-(dihydrolipoyl)lysine <=> Enzyme N6-(lipoyl)lysine. Enzyme N6-(dihydrolipoyl)lysine + NAD+ <=> Enzyme N6-(lipoyl)lysine + NADH + H+ (R07618, EC 1.8.1.4). Catalysed by dihydrolipoyl dehydrogenase: SALWKB2_0789, SALWKB2_1291.
- Pyridoxal <=> Pyridoxal phosphate. ATP + Pyridoxal <=> ADP + Pyridoxal phosphate (R00174, EC 2.7.1.35). Catalysed by pyridoxine kinase: SALWKB2_0230.
- L-Methionine => S-Adenosyl-L-methionine. Orthophosphate + Diphosphate + S-Adenosyl-L-methionine <=> ATP + L-Methionine + H2O (R00177, EC 2.5.1.6). Catalysed by S-adenosylmethionine synthetase: SALWKB2_0291.
- Nicotinate => Nicotinate D-ribonucleotide. Nicotinate D-ribonucleotide + Diphosphate + ADP + Orthophosphate <=> Nicotinate + 5-Phospho-alpha-D-ribose 1-diphosphate + ATP + H2O + H+ (R01724, EC 6.3.4.21). Catalysed by nicotinate phosphoribosyltransferase: SALWKB2_1288.
- Pyridoxine <=> Pyridoxine phosphate. ATP + Pyridoxine <=> ADP + Pyridoxine phosphate (R01909, EC 2.7.1.35). Catalysed by pyridoxine kinase: SALWKB2_0230.
- L-Cysteine => [Enzyme]-S-sulfanylcysteine. [Enzyme]-cysteine + L-Cysteine <=> [Enzyme]-S-sulfanylcysteine + L-Alanine (R07460, EC 2.8.1.7). Catalysed by cysteine desulfurase: SALWKB2_0550.
- 7,8-Dihydrobiopterin => Tetrahydrobiopterin. Tetrahydrobiopterin + NADP+ <=> 7,8-Dihydrobiopterin + NADPH + H+ (R11765, EC 1.5.1.3). Catalysed by dihydrofolate reductase: SALWKB2_1210.
- THF-polyglutamate <=> THF-polyglutamate. ATP + THF-polyglutamate(n) + L-Glutamate <=> ADP + Orthophosphate + THF-polyglutamate(n+1) (R04241, EC 6.3.2.17). Catalysed by dihydrofolate synthase / folylpolyglutamate synthase: SALWKB2_1565.

[Modules complete in this genome]
- Tetrahydrofolate biosynthesis, GTP => THF (M00126)
- Adenine ribonucleotide biosynthesis, IMP => ADP,ATP (M00049)
- Pyrimidine ribonucleotide biosynthesis, UMP => UDP/UTP,CDP/CTP (M00052)
- C1-unit interconversion, prokaryotes (M00140)
- NAD biosynthesis, aspartate => quinolinate => NAD (M00115)
- Glutathione biosynthesis, glutamate => glutathione (M00118)
- Coenzyme A biosynthesis, pantothenate => CoA (M00120)
- Heme biosynthesis, plants and bacteria, glutamate => heme (M00121)
- Pimeloyl-ACP biosynthesis, BioC-BioH pathway, malonyl-ACP => pimeloyl-ACP (M00572)
- Siroheme biosynthesis, glutamyl-tRNA => siroheme (M00846)
- Lipoic acid biosynthesis, plants and bacteria, octanoyl-ACP => dihydrolipoyl-E2/H (M00881)
- Molybdenum cofactor biosynthesis, GTP => molybdenum cofactor (M00880)
